One subsystem of Path2Models BMID000000142649, a genome-scale metabolic model of Enterococcus faecalis (strain ATCC 47077 / OG1RF): 5 reactions and 9 genes.
The model assigns no subsystems; reactions are grouped by the KEGG pathway of their KEGG reaction, so a group may be only a fragment of its pathway. Arrows are two-way because the pipeline did not curate directions.

1. R07765, EC 1.3.1.93
   H(+) + NADH(2-) + (2E)-Octadecenoyl-[acp] <=> Octadecanoyl-[acyl-carrier protein] + NAD(+)  (intracellular)
   Genes: OG1RF_10225 or OG1RF_12186

2. R07764, EC 4.2.1.134
   H2O + (2E)-Octadecenoyl-[acp] <=> 3-Hydroxyoctadecanoyl-[acp]  (intracellular)
   Genes: OG1RF_10227 or OG1RF_12181

3. R07763, EC 1.1.1.100
   H(+) + 3-Oxostearoyl-[acp] + NADPH <=> 3-Hydroxyoctadecanoyl-[acp] + NADP(+)  (intracellular)
   Genes: OG1RF_11379 or OG1RF_11485 or OG1RF_12184

4. R07759, EC 1.1.1.-, 1.1.1.211, 1.1.1.330
   H(+) + 3-oxooctadecanoyl-CoA(4-) + NADPH <=> 3-hydroxyoctadecanoyl-CoA(4-) + NADP(+)  (intracellular)
   Genes: OG1RF_11379 or OG1RF_11485 or OG1RF_12184

5. R07762, EC 2.3.1.179, 2.3.1.199, 2.3.1.41
   CO(2) + 3-Oxostearoyl-[acp] + holo-[acyl-carrier protein] <=> carboxyacetyl-[acyl-carrier protein] + palmitoyl-[acyl-carrier protein]  (intracellular)
   Genes: OG1RF_10226 or OG1RF_12183

Genes: OG1RF_10225, OG1RF_12186, OG1RF_10227, OG1RF_12181, OG1RF_10226, OG1RF_12183, OG1RF_11379, OG1RF_11485, OG1RF_12184

Subsystem: Biosynthesis of unsaturated fatty acids